Inositol phosphate metabolism in an organism or community that the file does not name
Subsystem of Skeletal Muscle ['T3(81416)'] (ACabbia/tissueModels-distance), a genome-scale metabolic model of an organism or community that the file does not name. It holds 32 reactions and 55 genes.
The model file names no subsystems; reactions are grouped by the subsystem or pathway that their identifiers have in BiGG, VMH, KEGG or MetaCyc, so a group may be only a fragment of its pathway.

reaction | equation | compartment | EC | gene rule | PMID
PMI1346PHn: diphosphoinositol-1,3,4,6-tetrakisphosphate diphosphohydrolase, nucleus | H2O + myo-inositol hexakisphosphate(12-) -> myo-inositol 1,3,4,5,6-pentakisphosphate(10-) + phosphate | nucleus | - | HGNC:17269 or HGNC:17313 or HGNC:18360 | -
MI13456PK: inositol-1,3,4,5,6-pentakisphosphate 2-kinase | ATP(4-) + myo-inositol 1,3,4,5,6-pentakisphosphate(10-) -> ADP(3-) + H+ + myo-inositol hexakisphosphate(12-) | cytoplasm | - | - | -
PMI1346PH: diphosphoinositol-1,3,4,6-tetrakisphosphate diphosphohydrolase | H2O + myo-inositol hexakisphosphate(12-) -> myo-inositol 1,3,4,5,6-pentakisphosphate(10-) + phosphate | cytoplasm | - | HGNC:17269 or HGNC:18360 | -
MI1345PP: inositol-1,3,4,5-trisphosphate 5-phosphatase | H2O + 1D-myo-inositol 1,3,4,5-tetrakisphosphate(8-) -> 1D-myo-inositol 1,3,4-trisphosphate(6-) + phosphate | cytoplasm | - | HGNC:11503 or HGNC:21474 or HGNC:6076 or HGNC:6077 or HGNC:6079 or HGNC:6080 or HGNC:8956 | -
MI134PP: inositol-1,3,4-trisphosphate 1-phosphatase | H2O + 1D-myo-inositol 1,3,4-trisphosphate(6-) -> 1D-myo-inositol 3,4-bisphosphate + phosphate | cytoplasm | 3.1.3.57 | HGNC:6071 | -
MI34PP: inositol-3,4-bisphosphate 4-phosphatase | H2O + 1D-myo-inositol 3,4-bisphosphate -> 1D-myo-inositol 3-phosphate(2-) + phosphate | cytoplasm | 3.1.3.66 | HGNC:6074 or HGNC:6075 | -
MI3PP: myo-inositol 3-phosphatase | H2O + 1D-myo-inositol 3-phosphate(2-) -> myo-inositol + phosphate | cytoplasm | 3.1.3.25 | HGNC:6050 or HGNC:6051 | -
MI145PK: inositol-1,4,5-trisphosphate 3-kinase | ATP(4-) + 1D-myo-inositol 1,4,5-trisphosphate(6-) -> ADP(3-) + H+ + 1D-myo-inositol 1,3,4,5-tetrakisphosphate(8-) | cytoplasm | - | HGNC:14897 or HGNC:6178 or HGNC:6179 | -
MI145PP: inositol-1,4,5-trisphosphate 5-phosphatase | H2O + 1D-myo-inositol 1,4,5-trisphosphate(6-) -> 1D-myo-inositol 1,4-bisphosphate(4-) + phosphate | cytoplasm | - | HGNC:11503 or HGNC:21474 or HGNC:6076 or HGNC:6077 or HGNC:6079 or HGNC:6080 or HGNC:8956 | -
MI14PP: inositol-1,4-bisphosphate 1-phosphatase | H2O + 1D-myo-inositol 1,4-bisphosphate(4-) -> 1D-myo-inositol 4-phosphate(2-) + phosphate | cytoplasm | 3.1.3.57 | HGNC:6071 | -
MI4PP: myo-inositol 4-phosphatase | H2O + 1D-myo-inositol 4-phosphate(2-) -> myo-inositol + phosphate | cytoplasm | 3.1.3.25 | HGNC:6050 or HGNC:6051 | -
PI345P3P: phosphatidylinositol-3,4,5-trisphosphate 3-phosphatase | H2O + 5 H+ + 1-phosphatidyl-1D-myo-inositol 3,4,5-trisphosphate(7-) -> 1-phosphatidyl-1D-myo-inositol 4,5-bisphosphate + phosphate | cytoplasm | - | HGNC:9588 | -
PI45P3K: phosphatidylinositol 4,5-bisphosphate 3-kinase | ATP(4-) + 1-phosphatidyl-1D-myo-inositol 4,5-bisphosphate -> ADP(3-) + 6 H+ + 1-phosphatidyl-1D-myo-inositol 3,4,5-trisphosphate(7-) | cytoplasm | - | (HGNC:16977 and HGNC:8978) or (HGNC:30035 and HGNC:8978) or (HGNC:8975 and HGNC:8979) or (HGNC:8975 and HGNC:8980) or (HGNC:8975 and HGNC:8981) or (HGNC:8976 and HGNC:8979) or (HGNC:8976 and HGNC:8980) or (HGNC:8976 and HGNC:8981) or (HGNC:8977 and HGNC:8979) or (HGNC:8977 and HGNC:8980) or (HGNC:8977 and HGNC:8981) | -
PI345P5P: phosphatidylinositol-3,4,5-trisphosphate 5-phosphatase | H2O + 1-phosphatidyl-1D-myo-inositol 3,4,5-trisphosphate(7-) -> 1-phosphatidyl-1D-myo-inositol 3,4-bisphosphate(5-) + phosphate | cytoplasm | - | HGNC:11503 or HGNC:11504 or HGNC:21474 or HGNC:6076 or HGNC:6077 or HGNC:6079 or HGNC:6080 or HGNC:8956 | -
PI34P5K: phosphatidylinositol 3,4-bisphosphate 5-kinase | ATP(4-) + 1-phosphatidyl-1D-myo-inositol 3,4-bisphosphate(5-) -> ADP(3-) + H+ + 1-phosphatidyl-1D-myo-inositol 3,4,5-trisphosphate(7-) | cytoplasm | - | HGNC:8994 or HGNC:8995 or HGNC:8996 | -
PI45P4P: phosphatidylinositol-4,5-bisphosphate 4-phosphatase | H2O + 1-phosphatidyl-1D-myo-inositol 4,5-bisphosphate -> 5 H+ + 1-phosphatidyl-1D-myo-inositol 5-phosphate(3-) + phosphate | cytoplasm | - | - | -
PI5P3K: phosphatidylinositol-5-phosphate 3-kinase | ATP(4-) + 1-phosphatidyl-1D-myo-inositol 5-phosphate(3-) -> ADP(3-) + H+ + 1-phosphatidyl-1D-myo-inositol 3,5-bisphosphate(5-) | cytoplasm | - | (HGNC:8979 and HGNC:8976) or (HGNC:30035 and HGNC:8978) or (HGNC:8979 and HGNC:8975) or (HGNC:8977 and HGNC:8979) or HGNC:8972 or HGNC:8971 or (HGNC:8977 and HGNC:8980) or (HGNC:8979 and HGNC:8977) or (HGNC:8980 and HGNC:8976) or (HGNC:8975 and HGNC:8979) or HGNC:8973 or (HGNC:8975 and HGNC:8981) or (HGNC:8976 and HGNC:8979) or (HGNC:16977 and HGNC:8978) or (HGNC:8976 and HGNC:8981) or (HGNC:8977 and HGNC:8979) or (HGNC:8980 and HGNC:8975) or HGNC:8974 or (HGNC:8977 and HGNC:8981) or (HGNC:8976 and HGNC:8979) or (HGNC:8975 and HGNC:8979) | -
PI5P4K: phosphatidylinositol-5-phosphate 4-kinase | ATP(4-) + 4 H+ + 1-phosphatidyl-1D-myo-inositol 5-phosphate(3-) -> ADP(3-) + 1-phosphatidyl-1D-myo-inositol 4,5-bisphosphate | cytoplasm | - | HGNC:30031 or HGNC:8983 or HGNC:8984 | -
PI45P5P: phosphatidylinositol-4,5-bisphosphate 5-phosphatase | H2O + 1-phosphatidyl-1D-myo-inositol 4,5-bisphosphate -> 5 H+ + 1-phosphatidyl-1D-myo-inositol 4-phosphate(3-) + phosphate | cytoplasm | - | HGNC:11503 or HGNC:11504 or HGNC:21474 or HGNC:6077 or HGNC:8108 | -
PI4P3K: phosphatidylinositol 4-phosphate 3-kinase | ATP(4-) + 1-phosphatidyl-1D-myo-inositol 4-phosphate(3-) -> ADP(3-) + H+ + 1-phosphatidyl-1D-myo-inositol 3,4-bisphosphate(5-) | cytoplasm | - | (HGNC:16977 and HGNC:8978) or (HGNC:30035 and HGNC:8978) or HGNC:8971 or HGNC:8972 or HGNC:8973 or (HGNC:8975 and HGNC:8979) or (HGNC:8975 and HGNC:8980) or (HGNC:8975 and HGNC:8981) or (HGNC:8976 and HGNC:8979) or (HGNC:8976 and HGNC:8980) or (HGNC:8976 and HGNC:8981) or (HGNC:8977 and HGNC:8979) or (HGNC:8977 and HGNC:8980) or (HGNC:8977 and HGNC:8981) | -
PI4PLC: phosphatidylinositol 4-phosphate phospholipase C | H2O + 1-phosphatidyl-1D-myo-inositol 4-phosphate(3-) -> diglyceride + H+ + 1D-myo-inositol 1,4-bisphosphate(4-) | cytoplasm | - | HGNC:15917 or HGNC:17175 or HGNC:19218 or HGNC:26462 or HGNC:29037 or HGNC:29185 or HGNC:9055 or HGNC:9056 or HGNC:9059 or HGNC:9060 or HGNC:9061 or HGNC:9062 or HGNC:9063 or HGNC:9065 or HGNC:9066 | -
PI4PP: phosphatidylinositol-4-phosphate 4-phosphatase | H2O + 1-phosphatidyl-1D-myo-inositol 4-phosphate(3-) -> 1-phosphatidyl-1D-myo-inositol(1-) + phosphate | cytoplasm | - | - | -
PIK3: phosphatidylinositol 3-kinase | ATP(4-) + 1-phosphatidyl-1D-myo-inositol(1-) -> ADP(3-) + H+ + 1-phosphatidyl-1D-myo-inositol 3-phosphate(3-) | cytoplasm | - | (HGNC:16977 and HGNC:8978) or (HGNC:30035 and HGNC:8978) or HGNC:8971 or HGNC:8972 or HGNC:8973 or HGNC:8974 or (HGNC:8975 and HGNC:8979) or (HGNC:8975 and HGNC:8980) or (HGNC:8975 and HGNC:8981) or (HGNC:8976 and HGNC:8979) or (HGNC:8976 and HGNC:8980) or (HGNC:8976 and HGNC:8981) or (HGNC:8977 and HGNC:8979) or (HGNC:8977 and HGNC:8980) or (HGNC:8977 and HGNC:8981) | -
PI3P4K: phosphatidylinositol 3-phosphate 4-kinase | ATP(4-) + 1-phosphatidyl-1D-myo-inositol 3-phosphate(3-) -> ADP(3-) + H+ + 1-phosphatidyl-1D-myo-inositol 3,4-bisphosphate(5-) | cytoplasm | - | HGNC:30031 or HGNC:8983 or HGNC:8984 | -
PI3P5K: phosphatidylinositol 3-phosphate 5-kinase | ATP(4-) + 1-phosphatidyl-1D-myo-inositol 3-phosphate(3-) -> ADP(3-) + H+ + 1-phosphatidyl-1D-myo-inositol 3,5-bisphosphate(5-) | cytoplasm | - | HGNC:8994 or HGNC:8995 or HGNC:8996 | -
PIK5: phosphatidylinositol 5-kinase | ATP(4-) + 1-phosphatidyl-1D-myo-inositol(1-) -> ADP(3-) + H+ + 1-phosphatidyl-1D-myo-inositol 5-phosphate(3-) | cytoplasm | - | HGNC:8994 or HGNC:8995 or HGNC:8996 | -
PIPLC: phosphatidylinositol phospholipase C | H2O + 1-phosphatidyl-1D-myo-inositol(1-) -> diglyceride + H+ + 1D-myo-inositol 1-phosphate(2-) | cytoplasm | - | HGNC:15917 or HGNC:17175 or HGNC:19218 or HGNC:26462 or HGNC:29037 or HGNC:29185 or HGNC:9055 or HGNC:9056 or HGNC:9059 or HGNC:9060 or HGNC:9061 or HGNC:9062 or HGNC:9063 or HGNC:9065 or HGNC:9066 | -
PI45PLC: phosphatidylinositol 4,5-bisphosphate phospholipase C | H2O + 1-phosphatidyl-1D-myo-inositol 4,5-bisphosphate -> diglyceride + 6 H+ + 1D-myo-inositol 1,4,5-trisphosphate(6-) | cytoplasm | - | HGNC:15917 or HGNC:17175 or HGNC:19218 or HGNC:26462 or HGNC:29037 or HGNC:29185 or HGNC:9055 or HGNC:9056 or HGNC:9059 or HGNC:9060 or HGNC:9061 or HGNC:9062 or HGNC:9063 or HGNC:9065 or HGNC:9066 | -
PI345P3Pn: phosphatidylinositol-3,4,5-trisphosphate 3-phosphatase, nuclear | H2O + 5 H+ + 1-phosphatidyl-1D-myo-inositol 3,4,5-trisphosphate(7-) -> 1-phosphatidyl-1D-myo-inositol 4,5-bisphosphate + phosphate | nucleus | - | HGNC:9588 | -
PI45P3Kn: phosphatidylinositol 4,5-bisphosphate 3-kinase, nuclear | ATP(4-) + 1-phosphatidyl-1D-myo-inositol 4,5-bisphosphate -> ADP(3-) + 6 H+ + 1-phosphatidyl-1D-myo-inositol 3,4,5-trisphosphate(7-) | nucleus | - | - | -
PI45P5Pn: phosphatidylinositol-4,5-bisphosphate 5-phosphatase, nuclear | H2O + 1-phosphatidyl-1D-myo-inositol 4,5-bisphosphate -> 5 H+ + 1-phosphatidyl-1D-myo-inositol 4-phosphate(3-) + phosphate | nucleus | - | - | -
PI4P5Kn: phosphatidylinositol 4-phosphate 5-kinase, nuclear | ATP(4-) + 4 H+ + 1-phosphatidyl-1D-myo-inositol 4-phosphate(3-) -> ADP(3-) + 1-phosphatidyl-1D-myo-inositol 4,5-bisphosphate | nucleus | - | - | -